# Cardiolipin Biosynthesis CL(18:1(9Z)/22:6(4Z,7Z,10Z,13Z,16Z,19Z)/20:3(11Z,14Z,17Z)/20:4(5Z,8Z,11Z,14Z)) (PW218048)

Organism: Homo sapiens
Category: Metabolic

## Reactions among these elements
1. Dihydroxyacetone phosphate + NADH => Glycerol 3-phosphate + NAD; catalyst: Glycerol-3-phosphate dehydrogenase [NAD(+)], cytoplasmic (GPD1)
2. Oleoyl-CoA + Glycerol 3-phosphate => Coenzyme A + LysoPA(18:1(9Z)/0:0); catalyst: Glycerol-3-phosphate acyltransferase (GPAM), glycerol-3-phosphate acyltransferase
3. LysoPA(18:1(9Z)/0:0) + Docosahexaenoyl-CoA => PA(18:1(9Z)/22:6(4Z,7Z,10Z,13Z,16Z,19Z)) + Coenzyme A; catalyst: 1-Acyl-sn-glycerol-3-phosphate acyltransferase epsilon (AGPAT5)
4. Cytidine triphosphate + PA(18:1(9Z)/22:6(4Z,7Z,10Z,13Z,16Z,19Z)) => Pyrophosphate + CDP-DG(18:1(9Z)/22:6(4Z,7Z,10Z,13Z,16Z,19Z)); catalyst: Phosphatidate cytidylyltransferase 2 (CDS2)
5. CDP-DG(18:1(9Z)/22:6(4Z,7Z,10Z,13Z,16Z,19Z)) + Glycerol 3-phosphate => PGP(18:1(9Z)/22:6(4Z,7Z,10Z,13Z,16Z,19Z)) + Cytidine monophosphate; catalyst: CDP-diacylglycerol--glycerol-3-phosphate 3-phosphatidyltransferase, mitochondrial (PGS1)

## Proteins
Glycerol-3-phosphate dehydrogenase [NAD(+)], cytoplasmic (GPD1, P21695); 1-Acyl-sn-glycerol-3-phosphate acyltransferase epsilon (AGPAT5, Q9NUQ2); Phosphatidate cytidylyltransferase 2 (CDS2, O95674); CDP-diacylglycerol--glycerol-3-phosphate 3-phosphatidyltransferase, mitochondrial (PGS1, Q32NB8); Phosphatidylglycerophosphatase and protein-tyrosine phosphatase 1 (PTPMT1, Q8WUK0); Cardiolipin synthase (CRLS1, Q9UJA2); Glycerol-3-phosphate acyltransferase

## Genes in the diagram
GPAM

## Metabolites
CDP-DG(18:1(9Z)/22:6(4Z,7Z,10Z,13Z,16Z,19Z)); Coenzyme A; Cytidine monophosphate; Cytidine triphosphate; Dihydroxyacetone phosphate; Docosahexaenoyl-CoA; Glycerol 3-phosphate; Hydrogen Ion; LysoPA(18:1(9Z)/0:0); NAD; NADH; Oleoyl-CoA; PA(18:1(9Z)/22:6(4Z,7Z,10Z,13Z,16Z,19Z)); PG(16:0/16:0); PGP(18:1(9Z)/22:6(4Z,7Z,10Z,13Z,16Z,19Z)); Phosphate; Pyrophosphate; Water

## Description
Cardiolipin (CL) is an important component of the inner mitochondrial membrane where it constitutes about 20% of the total lipid composition. It is essential for the optimal function of numerous enzymes that are involved in mitochondrial energy metabolism (Wikipedia). Cardiolipin biosynthesis occurs mainly in the mitochondria, but there also exists an alternative synthesis route for CDP-diacylglycerol that takes place in the endoplasmic reticulum. This second route may supplement this pathway. All membrane-localized enzymes are coloured dark green in the image. First, dihydroxyacetone phosphate (or glycerone phosphate) from glycolysis is used by the cytosolic enzyme glycerol-3-phosphate dehydrogenase [NAD(+)] to synthesize sn-glycerol 3-phosphate. Second, the mitochondrial outer membrane enzyme glycerol-3-phosphate acyltransferase esterifies an acyl-group to the sn-1 position of sn-glycerol 3-phosphate to form 1-acyl-sn-glycerol 3-phosphate (lysophosphatidic acid or LPA). Third, the enzyme 1-acyl-sn-glycerol-3-phosphate acyltransferase converts LPA into phosphatidic acid (PA or 1,2-diacyl-sn-glycerol 3-phosphate) by esterifying an acyl-group to the sn-2 position of the glycerol backbone. PA is then transferred to the inner mitochondrial membrane to continue cardiolipin synthesis. Fourth, magnesium-dependent phosphatidate cytidylyltransferase catalyzes the conversion of PA into CDP-diacylglycerol. Fifth, CDP-diacylglycerol--glycerol-3-phosphate 3-phosphatidyltransferase synthesizes phosphatidylglycerophosphate (PGP). Sixth, phosphatidylglycerophosphatase and protein-tyrosine phosphatase dephosphorylates PGP to form phosphatidylglycerol (PG). Last, cardiolipin synthase catalyzes the synthesis of cardiolipin by transferring a phosphatidyl group from a second CDP-diacylglycerol to PG. It requires a divalent metal cation cofactor.

## References
PMID 16678169, PMID 21173190, PMID 22409430, PMID 16460752